Histidine metabolism in Homo sapiens
Subsystem of model_modified (SysBioChalmers/EnzymeConstrained_humanModels), a genome-scale metabolic model of Homo sapiens. It holds 12 reactions and 36 genes.

1. HMR_4428, EC 4.1.1.22, 4.1.1.28
   H+ + histidine → CO2 + histamine  (cytosol)
   Genes: DDC or HDC
   Evidence: PMID 11513473, 6778871

2. HMR_4429, EC 2.1.1.8
   histamine + SAM → H+ + N-methylhistamine + SAH  (cytosol)
   Genes: HNMT

3. HMR_4430, EC 1.4.3.4
   H2O + N-methylhistamine + O2 → H+ + H2O2 + methylimidazole-acetaldehyde + NH3  (cytosol)
   Genes: AOC1 or MAOB or AOC3 or AOC2 or MAOA

4. HMR_8783, EC 1.4.3.6, 1.4.3.21, 1.4.3.22
   H2O + histamine + O2 → H+ + H2O2 + imidazole-4-acetaldehyde + NH3  (cytosol)
   Genes: AOC1 or AOC3 or AOC2

5. HMR_8784, EC 1.2.1.3
   H2O + imidazole-4-acetaldehyde + NAD+ → 2 H+ + imidazole-4-acetate + NADH  (cytosol)
   Genes: ALDH3A2 or ALDH2 or ALDH1B1 or ALDH9A1 or ALDH7A1

6. HMR_4437, EC 4.3.1.3
   histidine → H+ + NH3 + urocanate  (cytosol)
   Genes: HAL
   Evidence: PMID 9432011

7. HMR_4712, EC 4.2.1.49
   H2O + urocanate → 4-imidazolone-5-propanoate  (cytosol)
   Genes: UROC1
   Evidence: PMID 14702039

8. HMR_4660, EC 3.5.2.7
   4-imidazolone-5-propanoate + H2O → H+ + N-formimino-L-glutamate  (cytosol)
   Genes: AMDHD1
   Evidence: PMID 13739526, 13914653

9. HMR_4658, EC 2.1.2.5
   5-formiminotetrahydrofolate + glutamate ⇌ H+ + N-formimino-L-glutamate + THF  (cytosol)
   Genes: FTCD
   Evidence: PMID 10773664, 13672973, 14697341, 15272307, 7050870, 9677387

10. HMR_5337, EC 2.5.1.-
   GSH + urocanate ⇌ S-[2-carboxy-1-(1H-imidazol-4-yl)ethyl]glutathione  (cytosol)
   Genes: COX10 or ARID4B or DHDDS or UBIAD1 or TYW2
   Evidence: PMID 11669511

11. HMR_5336, EC 3.5.1.-
   2 H+ + H2O + S-[2-carboxy-1-(1H-imidazol-4-yl)ethyl]glutathione ⇌ glutamate + glycine + S-[2-carboxy-1-(1H-imidazol-4-yl)ethyl]-L-cysteine  (cytosol)
   Genes: SIRT2 or SIRT6 or ACER3 or SIRT1 or SIRT5 or OARD1 or ACY3 or MACROD1 or NAAA or SIRT3 or NTAQ1 or NTAN1 or MACROD2 or SIRT7

12. HMR_5339, EC 3.5.1.-
   H2O + N-acetyl-S-[2-carboxy-1-(1H-imidazol-4-yl)ethyl]-L-cysteine ⇌ acetate + S-[2-carboxy-1-(1H-imidazol-4-yl)ethyl]-L-cysteine  (cytosol)
   Genes: SIRT2 or SIRT6 or ACER3 or SIRT1 or SIRT5 or OARD1 or ACY3 or MACROD1 or NAAA or SIRT3 or NTAQ1 or NTAN1 or MACROD2 or SIRT7
   Evidence: PMID 11669511, 8898873